Metabolic pathways - Crateriforma conspicua (part 1 of 7)
KEGG pathway ccop01100
Organism: Crateriforma conspicua (Prokaryotes > Bacteria > Planctomycetota > Crateriforma)
Projected from a reference pathway through KEGG orthologs, so not all of it need apply to this organism.
Class: Pathway map

[Fatty acid biosynthesis, elongation (module M00083, complete in this genome)]
(1) Acetyl-[acyl-carrier protein] + Malonyl-[acyl-carrier protein] <=> Acetoacetyl-[acp]. Acetyl-[acyl-carrier protein] + Malonyl-[acyl-carrier protein] <=> Acetoacetyl-[acp] + CO2 + Acyl-carrier protein (R04355, EC 2.3.1.179). Catalysed by 3-oxoacyl-[acyl-carrier-protein] synthase II: fabF_1 (Mal65_03290), fabF_3 (Mal65_26670), fabF_4 (Mal65_41260), fabF_5 (Mal65_44330).
(2) Acetoacetyl-[acp] <=> (3R)-3-Hydroxybutanoyl-[acyl-carrier protein]. (3R)-3-Hydroxybutanoyl-[acyl-carrier protein] + NADP+ <=> Acetoacetyl-[acp] + NADPH + H+ (R04533, EC 1.1.1.100). Catalysed by 3-oxoacyl-[acyl-carrier protein] reductase: ycdF_1 (Mal65_04900), fabG_1 (Mal65_06880), fabG_3 (Mal65_15800), fabG_5 (Mal65_22000), fabG_6 (Mal65_29880), fabG_8 (Mal65_43070), fabG_9 (Mal65_44310).
(3) (3R)-3-Hydroxybutanoyl-[acyl-carrier protein] <=> But-2-enoyl-[acyl-carrier protein]. (3R)-3-Hydroxybutanoyl-[acyl-carrier protein] <=> But-2-enoyl-[acyl-carrier protein] + H2O (R04428, EC 4.2.1.59). Catalysed by 3-hydroxyacyl-[acyl-carrier-protein] dehydratase: fabZ_1 (Mal65_03300), fabZ_2 (Mal65_03320), fabZ_3 (Mal65_08350), fabZ_4 (Mal65_30390).
(4) But-2-enoyl-[acyl-carrier protein] <=> Butyryl-[acp]. Butyryl-[acp] + NAD+ <=> But-2-enoyl-[acyl-carrier protein] + NADH + H+ (R04429, EC 1.3.1.9). Catalysed by enoyl-[acyl-carrier protein] reductase I: fabI_1 (Mal65_09580), fabI_2 (Mal65_30400). Alternatively: Butyryl-[acp] + NADP+ <=> But-2-enoyl-[acyl-carrier protein] + NADPH + H+ (R04430, EC 1.3.1.10, 1.3.1.104). Catalysed by enoyl-[acyl-carrier protein] reductase I: fabI_1, fabI_2; enoyl-[acyl-carrier protein] reductase III: fabL (Mal65_35400).
(5) Butyryl-[acp] + Malonyl-[acyl-carrier protein] <=> 3-Oxohexanoyl-[acp]. Butyryl-[acp] + Malonyl-[acyl-carrier protein] <=> 3-Oxohexanoyl-[acp] + CO2 + Acyl-carrier protein (R04952, EC 2.3.1.179). Catalysed by 3-oxoacyl-[acyl-carrier-protein] synthase II: fabF_1, fabF_3, fabF_4, fabF_5.
(6) 3-Oxohexanoyl-[acp] <=> (3R)-3-Hydroxyhexanoyl-[acyl-carrier protein]. (3R)-3-Hydroxyhexanoyl-[acyl-carrier protein] + NADP+ <=> 3-Oxohexanoyl-[acp] + NADPH + H+ (R04953, EC 1.1.1.100). Catalysed by 3-oxoacyl-[acyl-carrier protein] reductase: ycdF_1, fabG_1, fabG_3, fabG_5, fabG_6, fabG_8, fabG_9.
(7) (3R)-3-Hydroxyhexanoyl-[acyl-carrier protein] <=> trans-Hex-2-enoyl-[acp]. (3R)-3-Hydroxyhexanoyl-[acyl-carrier protein] <=> trans-Hex-2-enoyl-[acp] + H2O (R04954, EC 4.2.1.59). Catalysed by 3-hydroxyacyl-[acyl-carrier-protein] dehydratase: fabZ_1, fabZ_2, fabZ_3, fabZ_4.
(8) trans-Hex-2-enoyl-[acp] <=> Hexanoyl-[acp]. Hexanoyl-[acp] + NAD+ <=> trans-Hex-2-enoyl-[acp] + NADH + H+ (R04955, EC 1.3.1.9). Catalysed by enoyl-[acyl-carrier protein] reductase I: fabI_1, fabI_2. Alternatively: Hexanoyl-[acp] + NADP+ <=> trans-Hex-2-enoyl-[acp] + NADPH + H+ (R04956, EC 1.3.1.10, 1.3.1.104). Catalysed by enoyl-[acyl-carrier protein] reductase I: fabI_1, fabI_2; enoyl-[acyl-carrier protein] reductase III: fabL.
(9) Hexanoyl-[acp] + Malonyl-[acyl-carrier protein] <=> 3-Oxooctanoyl-[acp]. Hexanoyl-[acp] + Malonyl-[acyl-carrier protein] <=> 3-Oxooctanoyl-[acp] + CO2 + Acyl-carrier protein (R04957, EC 2.3.1.179). Catalysed by 3-oxoacyl-[acyl-carrier-protein] synthase II: fabF_1, fabF_3, fabF_4, fabF_5.
(10) 3-Oxooctanoyl-[acp] <=> (3R)-3-Hydroxyoctanoyl-[acyl-carrier protein]. (3R)-3-Hydroxyoctanoyl-[acyl-carrier protein] + NADP+ <=> 3-Oxooctanoyl-[acp] + NADPH + H+ (R04536, EC 1.1.1.100). Catalysed by 3-oxoacyl-[acyl-carrier protein] reductase: ycdF_1, fabG_1, fabG_3, fabG_5, fabG_6, fabG_8, fabG_9.
(11) (3R)-3-Hydroxyoctanoyl-[acyl-carrier protein] <=> trans-Oct-2-enoyl-[acp]. (3R)-3-Hydroxyoctanoyl-[acyl-carrier protein] <=> trans-Oct-2-enoyl-[acp] + H2O (R04537, EC 4.2.1.59). Catalysed by 3-hydroxyacyl-[acyl-carrier-protein] dehydratase: fabZ_1, fabZ_2, fabZ_3, fabZ_4.
(12) trans-Oct-2-enoyl-[acp] <=> Octanoyl-[acp]. Octanoyl-[acp] + NAD+ <=> trans-Oct-2-enoyl-[acp] + NADH + H+ (R04958, EC 1.3.1.9). Catalysed by enoyl-[acyl-carrier protein] reductase I: fabI_1, fabI_2. Alternatively: Octanoyl-[acp] + NADP+ <=> trans-Oct-2-enoyl-[acp] + NADPH + H+ (R04959, EC 1.3.1.10, 1.3.1.104). Catalysed by enoyl-[acyl-carrier protein] reductase I: fabI_1, fabI_2; enoyl-[acyl-carrier protein] reductase III: fabL.
(13) Octanoyl-[acp] + Malonyl-[acyl-carrier protein] <=> 3-Oxodecanoyl-[acp]. Octanoyl-[acp] + Malonyl-[acyl-carrier protein] <=> 3-Oxodecanoyl-[acp] + CO2 + Acyl-carrier protein (R04960, EC 2.3.1.179). Catalysed by 3-oxoacyl-[acyl-carrier-protein] synthase II: fabF_1, fabF_3, fabF_4, fabF_5.
(14) 3-Oxodecanoyl-[acp] <=> (3R)-3-Hydroxydecanoyl-[acyl-carrier protein]. (3R)-3-Hydroxydecanoyl-[acyl-carrier protein] + NADP+ <=> 3-Oxodecanoyl-[acp] + NADPH (R04534, EC 1.1.1.100). Catalysed by 3-oxoacyl-[acyl-carrier protein] reductase: ycdF_1, fabG_1, fabG_3, fabG_5, fabG_6, fabG_8, fabG_9.
(15) (3R)-3-Hydroxydecanoyl-[acyl-carrier protein] <=> trans-Dec-2-enoyl-[acp]. (3R)-3-Hydroxydecanoyl-[acyl-carrier protein] <=> trans-Dec-2-enoyl-[acp] + H2O (R04535, EC 4.2.1.59). Catalysed by 3-hydroxyacyl-[acyl-carrier-protein] dehydratase: fabZ_1, fabZ_2, fabZ_3, fabZ_4.
(16) trans-Dec-2-enoyl-[acp] <=> Decanoyl-[acp]. Decanoyl-[acp] + NAD+ <=> trans-Dec-2-enoyl-[acp] + NADH + H+ (R04961, EC 1.3.1.9). Catalysed by enoyl-[acyl-carrier protein] reductase I: fabI_1, fabI_2. Alternatively: Decanoyl-[acp] + NADP+ <=> trans-Dec-2-enoyl-[acp] + NADPH + H+ (R04962, EC 1.3.1.10, 1.3.1.104). Catalysed by enoyl-[acyl-carrier protein] reductase I: fabI_1, fabI_2; enoyl-[acyl-carrier protein] reductase III: fabL.
(17) Decanoyl-[acp] + Malonyl-[acyl-carrier protein] <=> 3-Oxododecanoyl-[acp]. Decanoyl-[acp] + Malonyl-[acyl-carrier protein] <=> 3-Oxododecanoyl-[acp] + CO2 + Acyl-carrier protein (R04963, EC 2.3.1.179). Catalysed by 3-oxoacyl-[acyl-carrier-protein] synthase II: fabF_1, fabF_3, fabF_4, fabF_5.
(18) 3-Oxododecanoyl-[acp] <=> (3R)-3-Hydroxydodecanoyl-[acyl-carrier protein]. (3R)-3-Hydroxydodecanoyl-[acyl-carrier protein] + NADP+ <=> 3-Oxododecanoyl-[acp] + NADPH + H+ (R04964, EC 1.1.1.100). Catalysed by 3-oxoacyl-[acyl-carrier protein] reductase: ycdF_1, fabG_1, fabG_3, fabG_5, fabG_6, fabG_8, fabG_9.
(19) (3R)-3-Hydroxydodecanoyl-[acyl-carrier protein] <=> trans-Dodec-2-enoyl-[acp]. (3R)-3-Hydroxydodecanoyl-[acyl-carrier protein] <=> trans-Dodec-2-enoyl-[acp] + H2O (R04965, EC 4.2.1.59). Catalysed by 3-hydroxyacyl-[acyl-carrier-protein] dehydratase: fabZ_1, fabZ_2, fabZ_3, fabZ_4.
(20) trans-Dodec-2-enoyl-[acp] <=> Dodecanoyl-[acyl-carrier protein]. Dodecanoyl-[acyl-carrier protein] + NAD+ <=> trans-Dodec-2-enoyl-[acp] + NADH + H+ (R04724, EC 1.3.1.9). Catalysed by enoyl-[acyl-carrier protein] reductase I: fabI_1, fabI_2. Alternatively: Dodecanoyl-[acyl-carrier protein] + NADP+ <=> trans-Dodec-2-enoyl-[acp] + NADPH + H+ (R04725, EC 1.3.1.10, 1.3.1.104). Catalysed by enoyl-[acyl-carrier protein] reductase I: fabI_1, fabI_2; enoyl-[acyl-carrier protein] reductase III: fabL.
(21) Dodecanoyl-[acyl-carrier protein] + Malonyl-[acyl-carrier protein] <=> 3-Oxotetradecanoyl-[acp]. Dodecanoyl-[acyl-carrier protein] + Malonyl-[acyl-carrier protein] <=> 3-Oxotetradecanoyl-[acp] + CO2 + Acyl-carrier protein (R04726, EC 2.3.1.179). Catalysed by 3-oxoacyl-[acyl-carrier-protein] synthase II: fabF_1, fabF_3, fabF_4, fabF_5.
(22) 3-Oxotetradecanoyl-[acp] <=> (3R)-3-Hydroxytetradecanoyl-[acyl-carrier protein]. (3R)-3-Hydroxytetradecanoyl-[acyl-carrier protein] + NADP+ <=> 3-Oxotetradecanoyl-[acp] + NADPH + H+ (R04566, EC 1.1.1.100). Catalysed by 3-oxoacyl-[acyl-carrier protein] reductase: ycdF_1, fabG_1, fabG_3, fabG_5, fabG_6, fabG_8, fabG_9.
(23) (3R)-3-Hydroxytetradecanoyl-[acyl-carrier protein] <=> trans-Tetradec-2-enoyl-[acp]. (3R)-3-Hydroxytetradecanoyl-[acyl-carrier protein] <=> trans-Tetradec-2-enoyl-[acp] + H2O (R04568, EC 4.2.1.59). Catalysed by 3-hydroxyacyl-[acyl-carrier-protein] dehydratase: fabZ_1, fabZ_2, fabZ_3, fabZ_4.
(24) trans-Tetradec-2-enoyl-[acp] <=> Tetradecanoyl-[acp]. Tetradecanoyl-[acp] + NAD+ <=> trans-Tetradec-2-enoyl-[acp] + NADH + H+ (R04966, EC 1.3.1.9). Catalysed by enoyl-[acyl-carrier protein] reductase I: fabI_1, fabI_2. Alternatively: Tetradecanoyl-[acp] + NADP+ <=> trans-Tetradec-2-enoyl-[acp] + NADPH + H+ (R04967, EC 1.3.1.10, 1.3.1.104). Catalysed by enoyl-[acyl-carrier protein] reductase I: fabI_1, fabI_2; enoyl-[acyl-carrier protein] reductase III: fabL.
(25) Tetradecanoyl-[acp] + Malonyl-[acyl-carrier protein] <=> 3-Oxohexadecanoyl-[acp]. Tetradecanoyl-[acp] + Malonyl-[acyl-carrier protein] <=> 3-Oxohexadecanoyl-[acp] + CO2 + Acyl-carrier protein (R04968, EC 2.3.1.179). Catalysed by 3-oxoacyl-[acyl-carrier-protein] synthase II: fabF_1, fabF_3, fabF_4, fabF_5.
(26) 3-Oxohexadecanoyl-[acp] <=> (3R)-3-Hydroxypalmitoyl-[acyl-carrier protein]. (3R)-3-Hydroxypalmitoyl-[acyl-carrier protein] + NADP+ <=> 3-Oxohexadecanoyl-[acp] + NADPH + H+ (R04543, EC 1.1.1.100). Catalysed by 3-oxoacyl-[acyl-carrier protein] reductase: ycdF_1, fabG_1, fabG_3, fabG_5, fabG_6, fabG_8, fabG_9.
(27) (3R)-3-Hydroxypalmitoyl-[acyl-carrier protein] <=> trans-Hexadec-2-enoyl-[acp]. (3R)-3-Hydroxypalmitoyl-[acyl-carrier protein] <=> trans-Hexadec-2-enoyl-[acp] + H2O (R04544, EC 4.2.1.59). Catalysed by 3-hydroxyacyl-[acyl-carrier-protein] dehydratase: fabZ_1, fabZ_2, fabZ_3, fabZ_4.
(28) trans-Hexadec-2-enoyl-[acp] <=> Hexadecanoyl-[acp]. Hexadecanoyl-[acp] + NAD+ <=> trans-Hexadec-2-enoyl-[acp] + NADH + H+ (R04969, EC 1.3.1.9). Catalysed by enoyl-[acyl-carrier protein] reductase I: fabI_1, fabI_2. Alternatively: Hexadecanoyl-[acp] + NADP+ <=> trans-Hexadec-2-enoyl-[acp] + NADPH + H+ (R04970, EC 1.3.1.10, 1.3.1.104). Catalysed by enoyl-[acyl-carrier protein] reductase I: fabI_1, fabI_2; enoyl-[acyl-carrier protein] reductase III: fabL.

[Citrate cycle (TCA cycle, Krebs cycle) (module M00009, complete in this genome)]
(1) Acetyl-CoA + Oxaloacetate <=> Citrate. Citrate + CoA <=> Acetyl-CoA + H2O + Oxaloacetate (R00351, EC 2.3.3.1). Catalysed by citrate synthase: gltA2 (Mal65_32730).
(2) Citrate <=> Isocitrate. Citrate <=> cis-Aconitate + H2O (R01325, EC 4.2.1.3). Catalysed by aconitate hydratase A / 2-methylisocitrate dehydratase: citB (Mal65_50210). Then: Isocitrate <=> cis-Aconitate + H2O (R01900, EC 4.2.1.3). Catalysed by aconitate hydratase A / 2-methylisocitrate dehydratase: citB. Alternatively: Citrate <=> Isocitrate (R01324, EC 4.2.1.3). Catalysed by aconitate hydratase A / 2-methylisocitrate dehydratase: citB.
(3) Isocitrate <=> 2-Oxoglutarate. Isocitrate + NADP+ <=> Oxalosuccinate + NADPH + H+ (R01899, EC 1.1.1.42). Catalysed by isocitrate dehydrogenase: icd (Mal65_50000). Then: Oxalosuccinate <=> 2-Oxoglutarate + CO2 (R00268, EC 1.1.1.42). Catalysed by isocitrate dehydrogenase: icd. Alternatively: Isocitrate + NADP+ <=> 2-Oxoglutarate + CO2 + NADPH + H+ (R00267, EC 1.1.1.42). Catalysed by isocitrate dehydrogenase: icd.
(4) 2-Oxoglutarate + Enzyme N6-(lipoyl)lysine => [Dihydrolipoyllysine-residue succinyltransferase] S-succinyldihydrolipoyllysine. 2-Oxoglutarate + Thiamin diphosphate <=> 3-Carboxy-1-hydroxypropyl-ThPP + CO2 (R00621, EC 1.2.4.2). Catalysed by 2-oxoglutarate dehydrogenase E1 component: sucA (Mal65_47630). Then: 3-Carboxy-1-hydroxypropyl-ThPP + Enzyme N6-(lipoyl)lysine <=> [Dihydrolipoyllysine-residue succinyltransferase] S-succinyldihydrolipoyllysine + Thiamin diphosphate (R03316, EC 1.2.4.2). Catalysed by 2-oxoglutarate dehydrogenase E1 component: sucA. Alternatively: 2-Oxoglutarate + Enzyme N6-(lipoyl)lysine <=> [Dihydrolipoyllysine-residue succinyltransferase] S-succinyldihydrolipoyllysine + CO2 (R01700, EC 1.2.4.2). Catalysed by 2-oxoglutarate dehydrogenase E1 component: sucA.
(5) [Dihydrolipoyllysine-residue succinyltransferase] S-succinyldihydrolipoyllysine => Succinyl-CoA + Enzyme N6-(dihydrolipoyl)lysine. Succinyl-CoA + Enzyme N6-(dihydrolipoyl)lysine <=> CoA + [Dihydrolipoyllysine-residue succinyltransferase] S-succinyldihydrolipoyllysine (R02570, EC 2.3.1.61). Catalysed by 2-oxoglutarate dehydrogenase E2 component (dihydrolipoamide succinyltransferase): sucB (Mal65_20190).
(6) Enzyme N6-(dihydrolipoyl)lysine <=> Enzyme N6-(lipoyl)lysine. Enzyme N6-(dihydrolipoyl)lysine + NAD+ <=> Enzyme N6-(lipoyl)lysine + NADH + H+ (R07618, EC 1.8.1.4). Catalysed by dihydrolipoyl dehydrogenase: lpdA (Mal65_08730), lpd (Mal65_21530).
- Alternative to steps 4-5: 2-Oxoglutarate <=> Succinyl-CoA. 2 Reduced ferredoxin + Succinyl-CoA + CO2 + 2 H+ <=> 2 Oxidized ferredoxin + 2-Oxoglutarate + CoA (R01197, EC 1.2.7.11, 1.2.7.3). Catalysed by 2-oxoglutarate/2-oxoacid ferredoxin oxidoreductase subunit alpha: korA (Mal65_28100); 2-oxoglutarate/2-oxoacid ferredoxin oxidoreductase subunit beta: korB (Mal65_28110).
(7) Succinyl-CoA <=> Succinate. ATP + Succinate + CoA <=> ADP + Orthophosphate + Succinyl-CoA (R00405, EC 6.2.1.5). Catalysed by succinyl-CoA synthetase alpha subunit: sucD_2 (Mal65_38440); succinyl-CoA synthetase beta subunit: sucC (Mal65_38430).
(8) Succinate <=> Fumarate. Quinone + Succinate <=> Hydroquinone + Fumarate (R02164, EC 1.3.5.1). Catalysed by succinate dehydrogenase flavoprotein subunit: frdA (Mal65_34190); succinate dehydrogenase iron-sulfur subunit: frdB (Mal65_34200); succinate dehydrogenase cytochrome b subunit: sdhC (Mal65_34180).
(9) Fumarate <=> (S)-Malate. (S)-Malate <=> Fumarate + H2O (R01082, EC 4.2.1.2). Catalysed by fumarate hydratase, class II: fumC (Mal65_34740).
(10) (S)-Malate <=> Oxaloacetate. (S)-Malate + NAD+ <=> Oxaloacetate + NADH + H+ (R00342, EC 1.1.1.37). Catalysed by malate dehydrogenase: mdh_2 (Mal65_33480).

[Pentose phosphate pathway (Pentose phosphate cycle) (module M00004, complete in this genome)]
(1) beta-D-Glucose 6-phosphate <=> D-Glucono-1,5-lactone 6-phosphate. beta-D-Glucose 6-phosphate + NADP+ <=> D-Glucono-1,5-lactone 6-phosphate + NADPH + H+ (R02736, EC 1.1.1.363, 1.1.1.49). Catalysed by glucose-6-phosphate 1-dehydrogenase: zwf (Mal65_34600). Alternatively: beta-D-Glucose 6-phosphate + NAD+ <=> D-Glucono-1,5-lactone 6-phosphate + NADH + H+ (R10907, EC 1.1.1.363). Catalysed by glucose-6-phosphate 1-dehydrogenase: zwf.
(2) D-Glucono-1,5-lactone 6-phosphate <=> 6-Phospho-D-gluconate. D-Glucono-1,5-lactone 6-phosphate + H2O <=> 6-Phospho-D-gluconate (R02035, EC 3.1.1.31). Catalysed by 6-phosphogluconolactonase: pgl_1 (Mal65_08140); 6-phosphogluconolactonase: pgl_2 (Mal65_50260).
(3) 6-Phospho-D-gluconate <=> D-Ribulose 5-phosphate. 6-Phospho-D-gluconate + NADP+ <=> D-Ribulose 5-phosphate + CO2 + NADPH + H+ (R01528, EC 1.1.1.44). Catalysed by 6-phosphogluconate dehydrogenase: gndA (Mal65_39540). Alternatively: 6-Phospho-D-gluconate + NAD+ <=> D-Ribulose 5-phosphate + CO2 + NADH + H+ (R10221, EC 1.1.1.343). Catalysed by 6-phosphogluconate dehydrogenase: gndA.
(4) D-Ribulose 5-phosphate <=> D-Xylulose 5-phosphate (R01529, EC 5.1.3.1). Catalysed by ribulose-phosphate 3-epimerase: rpe (Mal65_12880).
(5) From the product of step 3: D-Ribulose 5-phosphate <=> D-Ribose 5-phosphate. D-Ribose 5-phosphate <=> D-Ribulose 5-phosphate (R01056, EC 5.3.1.6). Catalysed by ribose 5-phosphate isomerase B: rpiB_1 (Mal65_32910), rpiB_2 (Mal65_49980).
(6) D-Ribose 5-phosphate + D-Xylulose 5-phosphate <=> Sedoheptulose 7-phosphate + D-Glyceraldehyde 3-phosphate. Sedoheptulose 7-phosphate + D-Glyceraldehyde 3-phosphate <=> D-Ribose 5-phosphate + D-Xylulose 5-phosphate (R01641, EC 2.2.1.1). Catalysed by transketolase: tkt (Mal65_41170).
(7) Sedoheptulose 7-phosphate + D-Glyceraldehyde 3-phosphate <=> D-Erythrose 4-phosphate + D-Fructose 6-phosphate (R08575, EC 2.2.1.2). Catalysed by transaldolase: tal_1 (Mal65_10700).
(8) D-Erythrose 4-phosphate + D-Xylulose 5-phosphate <=> D-Fructose 6-phosphate + D-Glyceraldehyde 3-phosphate. D-Fructose 6-phosphate + D-Glyceraldehyde 3-phosphate <=> D-Erythrose 4-phosphate + D-Xylulose 5-phosphate (R01067, EC 2.2.1.1). Catalysed by transketolase: tkt.
(9) D-Fructose 6-phosphate <=> alpha-D-Glucose 6-phosphate. alpha-D-Glucose 6-phosphate <=> D-Fructose 6-phosphate (R13199, EC 5.3.1.9). Catalysed by glucose-6-phosphate isomerase: pgi (Mal65_41760).
(10) alpha-D-Glucose 6-phosphate <=> beta-D-Glucose 6-phosphate (R02739, EC 5.3.1.9). Catalysed by glucose-6-phosphate isomerase: pgi.

[Valine/isoleucine biosynthesis, pyruvate => valine / 2-oxobutanoate => isoleucine (module M00019, complete in this genome)]
(1) Pyruvate <=> (S)-2-Acetolactate. (S)-2-Acetolactate + CO2 <=> 2 Pyruvate (R00226, EC 2.2.1.6). Catalysed by acetolactate synthase I/II/III large subunit: ilvG (Mal65_18250); acetolactate synthase I/III small subunit: ilvH (Mal65_33630).
(2) (S)-2-Acetolactate <=> 3-Hydroxy-3-methyl-2-oxobutanoic acid (R05071, EC 1.1.1.86). Catalysed by ketol-acid reductoisomerase: ilvC (Mal65_33620).
(3) 3-Hydroxy-3-methyl-2-oxobutanoic acid => (R)-2,3-Dihydroxy-3-methylbutanoate. (R)-2,3-Dihydroxy-3-methylbutanoate + NADP+ <=> 3-Hydroxy-3-methyl-2-oxobutanoic acid + NADPH + H+ (R04440, EC 1.1.1.86). Catalysed by ketol-acid reductoisomerase: ilvC.
- Alternative to steps 2-3: (S)-2-Acetolactate => (R)-2,3-Dihydroxy-3-methylbutanoate. (R)-2,3-Dihydroxy-3-methylbutanoate + NADP+ <=> (S)-2-Acetolactate + NADPH + H+ (R04439, EC 1.1.1.86). Catalysed by ketol-acid reductoisomerase: ilvC.
(4) (R)-2,3-Dihydroxy-3-methylbutanoate <=> 3-Methyl-2-oxobutanoic acid. (R)-2,3-Dihydroxy-3-methylbutanoate <=> 3-Methyl-2-oxobutanoic acid + H2O (R04441, EC 4.2.1.9). Catalysed by dihydroxy-acid dehydratase: ilvD (Mal65_41870).
(5) 3-Methyl-2-oxobutanoic acid <=> L-Valine. L-Valine + 2-Oxoglutarate <=> 3-Methyl-2-oxobutanoic acid + L-Glutamate (R01214, EC 2.6.1.42). Catalysed by branched-chain amino acid aminotransferase: dat (Mal65_20250), ilvE (Mal65_30410).
(6) New starting compound: 2-Oxobutanoate <=> (S)-2-Aceto-2-hydroxybutanoate. Pyruvate + 2-Oxobutanoate <=> (S)-2-Aceto-2-hydroxybutanoate + CO2 (R08648, EC 2.2.1.6). Catalysed by acetolactate synthase I/II/III large subunit: ilvG; acetolactate synthase I/III small subunit: ilvH.
(7) (S)-2-Aceto-2-hydroxybutanoate <=> (R)-3-Hydroxy-3-methyl-2-oxopentanoate (R05069, EC 1.1.1.86). Catalysed by ketol-acid reductoisomerase: ilvC.
(8) (R)-3-Hydroxy-3-methyl-2-oxopentanoate => (R)-2,3-Dihydroxy-3-methylpentanoate. (R)-2,3-Dihydroxy-3-methylpentanoate + NADP+ <=> (R)-3-Hydroxy-3-methyl-2-oxopentanoate + NADPH + H+ (R05068, EC 1.1.1.86). Catalysed by ketol-acid reductoisomerase: ilvC.
(9) (R)-2,3-Dihydroxy-3-methylpentanoate <=> (S)-3-Methyl-2-oxopentanoic acid. (R)-2,3-Dihydroxy-3-methylpentanoate <=> (S)-3-Methyl-2-oxopentanoic acid + H2O (R05070, EC 4.2.1.9). Catalysed by dihydroxy-acid dehydratase: ilvD.
(10) (S)-3-Methyl-2-oxopentanoic acid <=> L-Isoleucine. L-Isoleucine + 2-Oxoglutarate <=> (S)-3-Methyl-2-oxopentanoic acid + L-Glutamate (R02199, EC 2.6.1.42). Catalysed by branched-chain amino acid aminotransferase: dat, ilvE.

[De novo purine biosynthesis, PRPP + glutamine => IMP (module M00048, complete in this genome)]
(1) 5-Phospho-alpha-D-ribose 1-diphosphate + L-Glutamine <=> 5-Phosphoribosylamine. 5-Phosphoribosylamine + Diphosphate + L-Glutamate <=> L-Glutamine + 5-Phospho-alpha-D-ribose 1-diphosphate + H2O (R01072, EC 2.4.2.14). Catalysed by amidophosphoribosyltransferase: purF (Mal65_08780).
(2) 5-Phosphoribosylamine <=> 5'-Phosphoribosylglycinamide. ATP + 5-Phosphoribosylamine + Glycine <=> ADP + Orthophosphate + 5'-Phosphoribosylglycinamide (R04144, EC 6.3.4.13). Catalysed by phosphoribosylamine---glycine ligase: purD (Mal65_49140).
(3) 5'-Phosphoribosylglycinamide <=> 5'-Phosphoribosyl-N-formylglycinamide. 10-Formyltetrahydrofolate + 5'-Phosphoribosylglycinamide <=> Tetrahydrofolate + 5'-Phosphoribosyl-N-formylglycinamide (R04325, EC 2.1.2.2). Catalysed by phosphoribosylglycinamide formyltransferase 1: purN (Mal65_23150).
(4) 5'-Phosphoribosyl-N-formylglycinamide <=> 2-(Formamido)-N1-(5'-phosphoribosyl)acetamidine. ATP + 5'-Phosphoribosyl-N-formylglycinamide + L-Glutamine + H2O <=> ADP + Orthophosphate + 2-(Formamido)-N1-(5'-phosphoribosyl)acetamidine + L-Glutamate (R04463, EC 6.3.5.3). Catalysed by phosphoribosylformylglycinamidine synthase subunit PurQ / glutaminase: purQ (Mal65_47690); phosphoribosylformylglycinamidine synthase subunit PurSL: purL (Mal65_00110).
(5) 2-(Formamido)-N1-(5'-phosphoribosyl)acetamidine <=> Aminoimidazole ribotide. ATP + 2-(Formamido)-N1-(5'-phosphoribosyl)acetamidine <=> ADP + Orthophosphate + Aminoimidazole ribotide (R04208, EC 6.3.3.1). Catalysed by phosphoribosylformylglycinamidine cyclo-ligase: purM (Mal65_31630).
(6) Aminoimidazole ribotide <=> 5-Carboxyamino-1-(5-phospho-D-ribosyl)imidazole. ATP + Aminoimidazole ribotide + HCO3- <=> ADP + Orthophosphate + 5-Carboxyamino-1-(5-phospho-D-ribosyl)imidazole (R07404, EC 6.3.4.18). Catalysed by 5-(carboxyamino)imidazole ribonucleotide synthase: purK (Mal65_38300).
(7) 5-Carboxyamino-1-(5-phospho-D-ribosyl)imidazole <=> 1-(5-Phospho-D-ribosyl)-5-amino-4-imidazolecarboxylate (R07405, EC 5.4.99.18). Catalysed by 5-(carboxyamino)imidazole ribonucleotide mutase: purE (Mal65_38310).
(8) 1-(5-Phospho-D-ribosyl)-5-amino-4-imidazolecarboxylate <=> 1-(5'-Phosphoribosyl)-5-amino-4-(N-succinocarboxamide)-imidazole. ATP + 1-(5-Phospho-D-ribosyl)-5-amino-4-imidazolecarboxylate + L-Aspartate <=> ADP + Orthophosphate + 1-(5'-Phosphoribosyl)-5-amino-4-(N-succinocarboxamide)-imidazole (R04591, EC 6.3.2.6). Catalysed by phosphoribosylaminoimidazole-succinocarboxamide synthase: purC (Mal65_44350).
(9) 1-(5'-Phosphoribosyl)-5-amino-4-(N-succinocarboxamide)-imidazole <=> 1-(5'-Phosphoribosyl)-5-amino-4-imidazolecarboxamide. 1-(5'-Phosphoribosyl)-5-amino-4-(N-succinocarboxamide)-imidazole <=> Fumarate + 1-(5'-Phosphoribosyl)-5-amino-4-imidazolecarboxamide (R04559, EC 4.3.2.2). Catalysed by adenylosuccinate lyase: purB (Mal65_46610).
(10) 1-(5'-Phosphoribosyl)-5-amino-4-imidazolecarboxamide <=> 1-(5'-Phosphoribosyl)-5-formamido-4-imidazolecarboxamide. 10-Formyltetrahydrofolate + 1-(5'-Phosphoribosyl)-5-amino-4-imidazolecarboxamide <=> Tetrahydrofolate + 1-(5'-Phosphoribosyl)-5-formamido-4-imidazolecarboxamide (R04560, EC 2.1.2.3). Catalysed by phosphoribosylaminoimidazolecarboxamide formyltransferase / IMP cyclohydrolase: purH (Mal65_00730).
(11) 1-(5'-Phosphoribosyl)-5-formamido-4-imidazolecarboxamide <=> IMP. IMP + H2O <=> 1-(5'-Phosphoribosyl)-5-formamido-4-imidazolecarboxamide (R01127, EC 3.5.4.10). Catalysed by phosphoribosylaminoimidazolecarboxamide formyltransferase / IMP cyclohydrolase: purH.

[Histidine biosynthesis, PRPP => histidine (module M00026, complete in this genome)]
(1) 5-Phospho-alpha-D-ribose 1-diphosphate <=> 1-(5-Phospho-D-ribosyl)-ATP. 1-(5-Phospho-D-ribosyl)-ATP + Diphosphate <=> ATP + 5-Phospho-alpha-D-ribose 1-diphosphate (R01071, EC 2.4.2.17). Catalysed by ATP phosphoribosyltransferase: hisG (Mal65_10530).
(2) 1-(5-Phospho-D-ribosyl)-ATP <=> Phosphoribosyl-AMP. 1-(5-Phospho-D-ribosyl)-ATP + H2O <=> Phosphoribosyl-AMP + Diphosphate (R04035, EC 3.6.1.31). Catalysed by phosphoribosyl-ATP pyrophosphohydrolase: hisE (Mal65_10540).
(3) Phosphoribosyl-AMP <=> 5-(5-Phospho-D-ribosylaminoformimino)-1-(5-phosphoribosyl)-imidazole-4-carboxamide. Phosphoribosyl-AMP + H2O <=> 5-(5-Phospho-D-ribosylaminoformimino)-1-(5-phosphoribosyl)-imidazole-4-carboxamide (R04037, EC 3.5.4.19). Catalysed by phosphoribosyl-AMP cyclohydrolase: Mal65_00340.
(4) 5-(5-Phospho-D-ribosylaminoformimino)-1-(5-phosphoribosyl)-imidazole-4-carboxamide <=> N-(5'-Phospho-D-1'-ribulosylformimino)-5-amino-1-(5''-phospho-D-ribosyl)-4-imidazolecarboxamide (R04640, EC 5.3.1.16). Catalysed by phosphoribosylformimino-5-aminoimidazole carboxamide ribotide isomerase: Mal65_33310, hisA (Mal65_52920).
(5) N-(5'-Phospho-D-1'-ribulosylformimino)-5-amino-1-(5''-phospho-D-ribosyl)-4-imidazolecarboxamide <=> D-erythro-1-(Imidazol-4-yl)glycerol 3-phosphate. N-(5'-Phospho-D-1'-ribulosylformimino)-5-amino-1-(5''-phospho-D-ribosyl)-4-imidazolecarboxamide + L-Glutamine <=> D-erythro-1-(Imidazol-4-yl)glycerol 3-phosphate + 1-(5'-Phosphoribosyl)-5-amino-4-imidazolecarboxamide + L-Glutamate (R04558, EC 4.3.2.10). Catalysed by imidazole glycerol-phosphate synthase subunit HisF: hisF (Mal65_00750); imidazole glycerol-phosphate synthase subunit HisH: hisH1 (Mal65_06360).
(6) D-erythro-1-(Imidazol-4-yl)glycerol 3-phosphate <=> 3-(Imidazol-4-yl)-2-oxopropyl phosphate. D-erythro-1-(Imidazol-4-yl)glycerol 3-phosphate <=> 3-(Imidazol-4-yl)-2-oxopropyl phosphate + H2O (R03457, EC 4.2.1.19). Catalysed by imidazoleglycerol-phosphate dehydratase: hisB (Mal65_46700).
(7) 3-(Imidazol-4-yl)-2-oxopropyl phosphate <=> L-Histidinol phosphate. L-Histidinol phosphate + 2-Oxoglutarate <=> 3-(Imidazol-4-yl)-2-oxopropyl phosphate + L-Glutamate (R03243, EC 2.6.1.9). Catalysed by histidinol-phosphate aminotransferase: hisC (Mal65_46690).
(8) L-Histidinol phosphate <=> L-Histidinol. L-Histidinol phosphate + H2O <=> L-Histidinol + Orthophosphate (R03013, EC 3.1.3.15). Catalysed by histidinol-phosphatase (PHP family): hisK (Mal65_39430); histidinol-phosphatase: hisN (Mal65_48360).
(9) L-Histidinol <=> L-Histidinal. L-Histidinol + NAD+ <=> L-Histidinal + NADH + H+ (R03012, EC 1.1.1.23). Catalysed by histidinol dehydrogenase: hisD (Mal65_46680).
(10) L-Histidinal <=> L-Histidine. L-Histidinal + H2O + NAD+ <=> L-Histidine + NADH + H+ (R01163, EC 1.1.1.23). Catalysed by histidinol dehydrogenase: hisD.

[Glycolysis (Embden-Meyerhof pathway), glucose => pyruvate (module M00001, complete in this genome)]
(1) alpha-D-Glucose <=> alpha-D-Glucose 6-phosphate. ATP + alpha-D-Glucose <=> ADP + alpha-D-Glucose 6-phosphate (R01786, EC 2.7.1.2). Catalysed by glucokinase: glcK_1 (Mal65_04000), glcK_2 (Mal65_07980), glcK_3 (Mal65_35350), glcK_4 (Mal65_47180).
(2) alpha-D-Glucose 6-phosphate <=> D-Fructose 6-phosphate. Reaction R13199 (pgi), as in step 9 of module M00004.
(3) D-Fructose 6-phosphate <=> D-Fructose 1,6-bisphosphate. ATP + D-Fructose 6-phosphate <=> ADP + D-Fructose 1,6-bisphosphate (R00756, EC 2.7.1.11). Catalysed by ATP-dependent phosphofructokinase / diphosphate-dependent phosphofructokinase: pfkA1 (Mal65_23940), pfp_2 (Mal65_45020).
(4) D-Fructose 1,6-bisphosphate <=> Glycerone phosphate + D-Glyceraldehyde 3-phosphate (R01068, EC 4.1.2.13). Catalysed by fructose-bisphosphate aldolase, class II: fda (Mal65_41030).
(5) Glycerone phosphate <=> D-Glyceraldehyde 3-phosphate. D-Glyceraldehyde 3-phosphate <=> Glycerone phosphate (R01015, EC 5.3.1.1). Catalysed by triosephosphate isomerase (TIM): Mal65_49290.
(6) D-Glyceraldehyde 3-phosphate <=> 3-Phospho-D-glyceroyl phosphate. D-Glyceraldehyde 3-phosphate + Orthophosphate + NAD+ <=> 3-Phospho-D-glyceroyl phosphate + NADH + H+ (R01061, EC 1.2.1.12). Catalysed by glyceraldehyde 3-phosphate dehydrogenase (phosphorylating): gapA (Mal65_12800).
(7) 3-Phospho-D-glyceroyl phosphate <=> 3-Phospho-D-glycerate. ATP + 3-Phospho-D-glycerate <=> ADP + 3-Phospho-D-glyceroyl phosphate (R01512, EC 2.7.2.3). Catalysed by phosphoglycerate kinase: pgk (Mal65_17990).
(8) 3-Phospho-D-glycerate <=> 2-Phospho-D-glycerate. 2-Phospho-D-glycerate <=> 3-Phospho-D-glycerate (R01518, EC 5.4.2.12). Catalysed by 2,3-bisphosphoglycerate-independent phosphoglycerate mutase: gpmI (Mal65_41770); 2,3-bisphosphoglycerate-independent phosphoglycerate mutase: Mal65_23830.
(9) 2-Phospho-D-glycerate <=> Phosphoenolpyruvate. 2-Phospho-D-glycerate <=> Phosphoenolpyruvate + H2O (R00658, EC 4.2.1.11). Catalysed by enolase 1/2/3: eno (Mal65_22390).
(10) Phosphoenolpyruvate <=> Pyruvate. ATP + Pyruvate <=> ADP + Phosphoenolpyruvate (R00200, EC 2.7.1.40). Catalysed by pyruvate kinase: pyk_1 (Mal65_47080), pyk_2 (Mal65_48110).
